Leptolyngbya_sp.O-77 (paromita98/RECONSTRUCTION-OF-GENOME-SCALE-METABOLIC-MODEL): 4-hydroxy-2(1H)-quinolone biosynthesis
Organism: an organism or community that the file does not name
4 reactions and 3 genes.

1. chorismate pyruvate-lyase (amino-accepting; anthranilate-forming), EC 4.1.3.27
   NH3 + Chorismate => H2O + H+ + Pyruvate + Anthranilate  (cytosol)
   Genes: NZ_AP017367_1_3964487_3965068 and NZ_AP017367_1_4929096_4927561

2. Anthranilate:CoA ligase (AMP-forming), EC 6.2.1.32
   ATP + CoA + Anthranilate => PPi + AMP + Anthranilyl-CoA  (cytosol)
   Genes: NZ_AP017367_1_2776776_2778719

3. Chorismate pyruvate-lyase (amino-accepting), EC 4.1.3.27
   L-Glutamine + Chorismate => H+ + Pyruvate + L-Glutamate + Anthranilate  (cytosol)
   Genes: NZ_AP017367_1_3964487_3965068 and NZ_AP017367_1_4929096_4927561

4. N-Methylanthranilate:CoA ligase (AMP-forming), EC 6.2.1.32
   ATP + CoA + N-Methylanthranilate => PPi + AMP + N-Methylanthraniloyl-CoA  (cytosol)
   Genes: NZ_AP017367_1_2776776_2778719